Transport [c, m] in Saccharomyces cerevisiae S288C
Subsystem of The Consensus Genome-Scale Metabolic Model of Yeast (hongzhonglu/digital_cell_course), a genome-scale metabolic model of Saccharomyces cerevisiae S288C. It holds 117 reactions and 29 genes.

1. 3-hexaprenyl-4,5-dihydroxybenzoate transport (r_1100)
   3-hexaprenyl-4,5-dihydroxybenzoic acid [cytoplasm] <=> 3-hexaprenyl-4,5-dihydroxybenzoic acid [mitochondrion]
   Evidence: PMID 11583838

2. ADP/ATP transporter (r_1110)
   ADP [cytoplasm] + ATP [mitochondrion] <=> ADP [mitochondrion] + ATP [cytoplasm]
   Genes: PET9 or AAC3 or AAC1
   Evidence: PMID 22672422, 7003152, 14998997

3. carnithine-acetylcarnithine carrier (r_1120)
   (R)-carnitine [mitochondrion] + O-acetylcarnitine [cytoplasm] => (R)-carnitine [cytoplasm] + O-acetylcarnitine [mitochondrion]
   Genes: CRC1

4. coenzyme A transport (r_1129)
   CoA [cytoplasm] => CoA [mitochondrion]
   Genes: LEU5
   Evidence: PMID 11158296

5. CTP transport (r_1130)
   CMP [mitochondrion] + CTP [cytoplasm] + H+ [cytoplasm] => CMP [cytoplasm] + CTP [mitochondrion] + H+ [mitochondrion]
   Genes: RIM2
   Evidence: PMID 16844075

6. CTP/CMP antiport (r_1131)
   CMP [mitochondrion] + CTP [cytoplasm] + 2 H+ [cytoplasm] => CMP [cytoplasm] + CTP [mitochondrion] + 2 H+ [mitochondrion]
   Genes: RIM2
   Evidence: PMID 16194150

7. D-lactate transport (r_1137)
   (R)-lactate [cytoplasm] + H+ [cytoplasm] => (R)-lactate [mitochondrion] + H+ [mitochondrion]
   Evidence: PMID 14871487

8. D-lactate/pyruvate antiport (r_1138)
   (R)-lactate [cytoplasm] + pyruvate [mitochondrion] <=> (R)-lactate [mitochondrion] + pyruvate [cytoplasm]
   Evidence: PMID 14871487

9. pyruvate transport (r_2034)
   H+ [cytoplasm] + pyruvate [cytoplasm] => H+ [mitochondrion] + pyruvate [mitochondrion]
   Genes: (MPC1 and MPC3) or (MPC1 and MPC2)
   Evidence: PMID 22628558

10. fadH2 transport (r_1151)
   FADH2 [mitochondrion] => FADH2 [cytoplasm]
   Genes: FLX1
   Evidence: PMID 8631763

11. iron (II) transport (r_1179)
   iron(2+) [cytoplasm] => iron(2+) [mitochondrion]
   Genes: MRS3 or MRS4
   Evidence: PMID 9660806

12. isopentenyl diphosphate transport (r_1182)
   isopentenyl diphosphate [cytoplasm] <=> isopentenyl diphosphate [mitochondrion]
   Evidence: PMID 11583838

13. L-glutamate transport (r_1194)
   L-glutamate [cytoplasm] => L-glutamate [mitochondrion]
   Genes: AGC1
   Evidence: PMID 14622413

14. L-lactate transport (r_1206)
   (S)-lactate [cytoplasm] <=> (S)-lactate [mitochondrion]
   Genes: JEN1
   Evidence: PMID 17761666

15. NAD transport (r_1229)
   NAD [cytoplasm] => NAD [mitochondrion]
   Genes: YEA6 or YIA6
   Evidence: PMID 16291748, 9169870

16. NAD transport (r_1230)
   dAMP [mitochondrion] + NAD [cytoplasm] => dAMP [cytoplasm] + NAD [mitochondrion]
   Genes: YIA6
   Evidence: PMID 16291748

17. NAD transport (r_1231)
   AMP [mitochondrion] + NAD [cytoplasm] => AMP [cytoplasm] + NAD [mitochondrion]
   Genes: YIA6
   Evidence: PMID 16291748

18. NAD transport (r_1232)
   dGMP [mitochondrion] + NAD [cytoplasm] => dGMP [cytoplasm] + NAD [mitochondrion]
   Genes: YIA6
   Evidence: PMID 16291748

19. ornithine transport (r_1237)
   H+ [cytoplasm] + ornithine [mitochondrion] => H+ [mitochondrion] + ornithine [cytoplasm]
   Genes: ORT1
   Evidence: PMID 10428783

20. pentaprenyl diphosphate transport (r_1242)
   pentaprenyl diphosphate [cytoplasm] <=> pentaprenyl diphosphate [mitochondrion]
   Evidence: PMID 11583838

21. phosphate transport (r_1245)
   H+ [cytoplasm] + phosphate [cytoplasm] => H+ [mitochondrion] + phosphate [mitochondrion]
   Genes: PIC2 or MIR1

22. S-adenosyl-L-methionine transport (r_1256)
   S-adenosyl-L-methionine [cytoplasm] <=> S-adenosyl-L-methionine [mitochondrion]
   Genes: PET8
   Evidence: PMID 14609944

23. succinate-fumarate transport (r_1265)
   fumarate [mitochondrion] + succinate [cytoplasm] => fumarate [cytoplasm] + succinate [mitochondrion]
   Genes: SFC1
   Evidence: PMID 9395087

24. UTP transport (r_1275)
   FMN [mitochondrion] + H+ [cytoplasm] + UMP [mitochondrion] + UTP [cytoplasm] => FMN [cytoplasm] + H+ [mitochondrion] + UMP [cytoplasm] + UTP [mitochondrion]
   Genes: RIM2
   Evidence: PMID 16844075

25. UTP/UMP antiport (r_1276)
   2 H+ [cytoplasm] + UMP [mitochondrion] + UTP [cytoplasm] => 2 H+ [mitochondrion] + UMP [cytoplasm] + UTP [mitochondrion]
   Genes: RIM2
   Evidence: PMID 16194150

26. 2-dehydro-3-deoxy-D-arabino-heptonate7-phohsphate transport (r_1567)
   7-phospho-2-dehydro-3-deoxy-D-arabino-heptonic acid [cytoplasm] <=> 7-phospho-2-dehydro-3-deoxy-D-arabino-heptonic acid [mitochondrion]

27. 2-dehydropantoate transport (r_1568)
   2-dehydropantoate [cytoplasm] <=> 2-dehydropantoate [mitochondrion]

28. 2-isopropylmalate transport (r_1574)
   2-isopropylmalate [cytoplasm] <=> 2-isopropylmalate [mitochondrion]
   Genes: OAC1

29. 2-methyl-1-butanol transport (r_1576)
   2-methylbutanol [cytoplasm] <=> 2-methylbutanol [mitochondrion]

30. 2-methylbutanal transport (r_1579)
   2-methylbutanal [cytoplasm] <=> 2-methylbutanal [mitochondrion]

31. 2-methylpropanal transport (r_1583)
   isobutyraldehyde [cytoplasm] <=> isobutyraldehyde [mitochondrion]

32. 2-oxobutanoate transporter (r_1585)
   2-oxobutanoate [cytoplasm] <=> 2-oxobutanoate [mitochondrion]
   Genes: AQR1 or JEN1

33. 2-phenylethanol transport (r_1591)
   2-phenylethanol [mitochondrion] <=> 2-phenylethanol [cytoplasm]

34. 3-carboxy-4-methyl-2-oxopentanoate transport (r_1595)
   (2S)-2-isopropyl-3-oxosuccinate [cytoplasm] <=> (2S)-2-isopropyl-3-oxosuccinate [mitochondrion]

35. 3-methyl-2-oxopentanoate transport (r_1596)
   (S)-3-methyl-2-oxopentanoate [cytoplasm] <=> (S)-3-methyl-2-oxopentanoate [mitochondrion]

36. 3-methylbutanal transport (r_1600)
   3-methylbutanal [cytoplasm] <=> 3-methylbutanal [mitochondrion]
   Note: MetaNetX ID curated (PR #220)

37. 3-octaprenyl-4-hydroxybenzoate transport (r_1601)
   3-hexaprenyl-4-hydroxybenzoic acid [cytoplasm] <=> 3-hexaprenyl-4-hydroxybenzoic acid [mitochondrion]

38. 4-aminobenzoate transport (r_1606)
   4-aminobenzoate [cytoplasm] <=> 4-aminobenzoate [mitochondrion]

39. 4-aminobutanal transport (r_1607)
   4-aminobutanal [cytoplasm] <=> 4-aminobutanal [mitochondrion]

40. 4-aminobutyrate transport (r_1608)
   gamma-aminobutyrate [cytoplasm] <=> gamma-aminobutyrate [mitochondrion]

41. 4-hydroxy-2-oxoglutarate transport (r_1609)
   4-hydroxy-2-oxoglutarate [cytoplasm] <=> 4-hydroxy-2-oxoglutarate [mitochondrion]

42. 4-hydroxybenzoate transport (r_1611)
   4-hydroxybenzoate [cytoplasm] <=> 4-hydroxybenzoate [mitochondrion]

43. 5-aminolevulinate transport (r_1622)
   5-aminolevulinate [cytoplasm] <=> 5-aminolevulinate [mitochondrion]

44. acetaldehyde transport (r_1632)
   acetaldehyde [mitochondrion] <=> acetaldehyde [cytoplasm]

45. adenine transport (r_1640)
   adenine [cytoplasm] <=> adenine [mitochondrion]

46. asparagine transport (r_1658)
   L-asparagine [cytoplasm] => L-asparagine [mitochondrion]
   Genes: GNP1

47. CO2 transport (r_1696)
   CO2 [cytoplasm] <=> CO2 [mitochondrion]

48. D-erythrose 4-phosphate transport (r_1708)
   D-erythrose 4-phosphate [cytoplasm] <=> D-erythrose 4-phosphate [mitochondrion]

49. dhnpt transport (r_1738)
   7,8-dihydroneopterin [cytoplasm] <=> 7,8-dihydroneopterin [mitochondrion]

50. dihydrofolate transport (r_1743)
   dihydrofolic acid [cytoplasm] <=> dihydrofolic acid [mitochondrion]

51. dihydropteroate transport (r_1745)
   7,8-dihydropteroate [cytoplasm] <=> 7,8-dihydropteroate [mitochondrion]
   Note: MetaNetX ID curated (PR #220)

52. dihydroxyacetone phosphate transport (r_1746)
   dihydroxyacetone phosphate [mitochondrion] <=> dihydroxyacetone phosphate [cytoplasm]
   Evidence: PMID 22672422

53. ethanol transport, mitochondrial (r_1763)
   ethanol [cytoplasm] <=> ethanol [mitochondrion]

54. farnesyl diphosphate transport (r_1766)
   farnesyl diphosphate [cytoplasm] <=> farnesyl diphosphate [mitochondrion]

55. formate transport (r_1794)
   formate [mitochondrion] => formate [cytoplasm]

56. glycerol-3-phosphate shuttle (r_1809)
   glycerol 3-phosphate [cytoplasm] <=> glycerol 3-phosphate [mitochondrion]
   Evidence: PMID 22672422

57. glycine transport (r_1811)
   L-glycine [cytoplasm] <=> L-glycine [mitochondrion]
   Genes: YMC1

58. glycoaldehyde transport (r_1812)
   glycolaldehyde [cytoplasm] <=> glycolaldehyde [mitochondrion]

59. guanine transport (r_1819)
   guanine [cytoplasm] <=> guanine [mitochondrion]

60. guanosine transport (r_1822)
   guanosine [cytoplasm] => guanosine [mitochondrion]

61. hydroxymethylglutaryl-CoA transport (r_1840)
   3-hydroxy-3-methylglutaryl-CoA [cytoplasm] <=> 3-hydroxy-3-methylglutaryl-CoA [mitochondrion]

62. indole-3-acetaldehyde transport (r_1844)
   indol-3-ylacetaldehyde [cytoplasm] <=> indol-3-ylacetaldehyde [mitochondrion]

63. indole-3-acetate transport (r_1846)
   indole-3-acetate [cytoplasm] <=> indole-3-acetate [mitochondrion]

64. isoamyl alcohol transport (r_1864)
   isoamylol [cytoplasm] <=> isoamylol [mitochondrion]

65. isobutyl alcohol transport (r_1869)
   isobutanol [cytoplasm] <=> isobutanol [mitochondrion]

66. L-alanine transport (r_1874)
   L-alanine [mitochondrion] => L-alanine [cytoplasm]

67. L-carnitine transport (r_1882)
   (R)-carnitine [mitochondrion] => (R)-carnitine [cytoplasm]
   Genes: CRC1

68. L-erythro-4-hydroxyglutamate transport (r_1884)
   erythro-4-hydroxy-L-glutamic acid [cytoplasm] <=> erythro-4-hydroxy-L-glutamic acid [mitochondrion]

69. L-isoleucine transport (r_1898)
   L-isoleucine [mitochondrion] => L-isoleucine [cytoplasm]

70. L-proline transport (r_1905)
   L-proline [cytoplasm] <=> L-proline [mitochondrion]

71. methionine transport (r_1935)
   L-methionine [mitochondrion] => L-methionine [cytoplasm]
   Genes: GNP1

72. NH3 transport (r_1965)
   ammonium [cytoplasm] <=> ammonium [mitochondrion]

73. O-acetylcarnintine transport into mitochondria (r_1976)
   O-acetylcarnitine [cytoplasm] => O-acetylcarnitine [mitochondrion]
   Genes: CRC1

74. O2 transport (r_1978)
   oxygen [cytoplasm] <=> oxygen [mitochondrion]

75. panthetheine 4'-phosphate transport (r_1996)
   pantetheine 4'-phosphate [cytoplasm] <=> pantetheine 4'-phosphate [mitochondrion]

76. phenylacetaldehyde transport (r_2003)
   phenylacetaldehyde [cytoplasm] <=> phenylacetaldehyde [mitochondrion]

77. phenylalanine transport (r_2004)
   L-phenylalanine [cytoplasm] => L-phenylalanine [mitochondrion]

78. protoporphyrinogen IX transport (r_2022)
   protoporphyrinogen [cytoplasm] <=> protoporphyrinogen [mitochondrion]

79. PRPP transport (r_2023)
   PRPP [cytoplasm] <=> PRPP [mitochondrion]

80. pyrophosphate transport (r_2032)
   diphosphate [cytoplasm] <=> diphosphate [mitochondrion]

81. quinolinate transport (r_2036)
   quinolinate [cytoplasm] <=> quinolinate [mitochondrion]

82. riboflavin transport (r_2039)
   riboflavin [cytoplasm] => riboflavin [mitochondrion]

83. S-adenosyl-L-homocysteine transport (r_2042)
   S-adenosyl-L-homocysteine [cytoplasm] <=> S-adenosyl-L-homocysteine [mitochondrion]

84. serine transport (r_2045)
   L-serine [cytoplasm] <=> L-serine [mitochondrion]
   Genes: GNP1

85. threonine transport (r_2072)
   L-threonine [cytoplasm] => L-threonine [mitochondrion]
   Genes: GNP1

86. tryptophan transport (r_2082)
   L-tryptophan [cytoplasm] => L-tryptophan [mitochondrion]

87. tryptophol transport (r_2085)
   tryptophol [cytoplasm] <=> tryptophol [mitochondrion]

88. tyrosine transport (r_2086)
   L-tyrosine [cytoplasm] => L-tyrosine [mitochondrion]

89. valine transport (r_2093)
   L-valine [cytoplasm] <=> L-valine [mitochondrion]

90. water diffusion (r_2096)
   H2O [cytoplasm] <=> H2O [mitochondrion]

91. proton leak (r_2129)
   H+ [cytoplasm] => H+ [mitochondrion]
   Evidence: PMID 22672422

92. heme a transport (r_4040)
   heme a [mitochondrion] <=> heme a [cytoplasm]

93. N-acetyl-L-glutamate transport (r_4476)
   N-acetyl-L-glutamate [cytoplasm] <=> N-acetyl-L-glutamate [mitochondrion]
   Note: added after the Biolog update (PR #149); N-acetyl-L-glutamate_N Source

94. nicotinate transport (r_4605)
   H+ [cytoplasm] + nicotinate [cytoplasm] <=> H+ [mitochondrion] + nicotinate [mitochondrion]
   Note: added after Gapfilling (PR #185); seed:rxn12806; unknown transporter

95. propionyl-CoA transport (r_4608)
   ATP [cytoplasm] + H2O [cytoplasm] + propionyl-CoA [cytoplasm] => ADP [mitochondrion] + H+ [mitochondrion] + phosphate [mitochondrion] + propionyl-CoA [mitochondrion]
   Note: added after Gapfilling (PR #185); unknown transporter

96. oleate transport (r_4613)
   oleate [cytoplasm] <=> oleate [mitochondrion]
   Note: added after Gapfilling (PR #185); rhea:33655; unknown transporter

97. L-glutamine transport (r_4615)
   L-glutamine [cytoplasm] <=> L-glutamine [mitochondrion]
   Note: added after Gapfilling (PR #185); seed:rxn08625; unknown transporter

98. O-acetyl-L-serine transport (r_4621)
   O-acetyl-L-serine [cytoplasm] <=> O-acetyl-L-serine [mitochondrion]
   Note: added after Gapfilling (PR #185); rhea:29659;unknown transporter

99. hydrogen sulfide transport (r_4622)
   hydrogen sulfide [cytoplasm] <=> hydrogen sulfide [mitochondrion]
   Note: added after Gapfilling (PR #185); seed:rxn08689; unknown transporter

100. L-cysteinylglycine transport (r_4623)
   H+ [cytoplasm] + L-cysteinylglycine [cytoplasm] <=> H+ [mitochondrion] + L-cysteinylglycine [mitochondrion]
   Note: added after Gapfilling (PR #185); seed:rxn05529; unknown transporter

101. thiosulfate transport (r_4625)
   thiosulfate [cytoplasm] <=> thiosulfate [mitochondrion]
   Note: added after Gapfilling (PR #185); rhea:32807; unknown transporter

102. sulphite transport (r_4626)
   sulphite [cytoplasm] <=> sulphite [mitochondrion]
   Note: added after Gapfilling (PR #185); seed:rxn09260; unknown transporter

103. ethyl hexanoate transport, mitochondrial (r_4634)
   ethyl hexanoate [mitochondrion] <=> ethyl hexanoate [cytoplasm]
   Note: added for FA ester pathways (PR #190)

104. ethyl octanoate transport, mitochondrial (r_4635)
   ethyl octanoate [mitochondrion] <=> ethyl octanoate [cytoplasm]
   Note: added for FA ester pathways (PR #190)

105. ethyl butanoate transport, mitochondrial (r_4636)
   ethyl butanoate [mitochondrion] <=> ethyl butanoate [cytoplasm]
   Note: added for FA ester pathways (PR #190)

106. hexyl acetate transport, mitochondrial (r_4637)
   hexyl acetate [mitochondrion] => hexyl acetate [cytoplasm]
   Note: added for FA ester pathways (PR #190)

107. ethyl decanoate transport, mitochondrial (r_4638)
   ethyl decanoate [mitochondrion] => ethyl decanoate [cytoplasm]
   Note: added for FA ester pathways (PR #190)

108. ethyl acetate transport, mitochondrial (r_4650)
   ethyl acetate [mitochondrion] => ethyl acetate [cytoplasm]
   Note: added for FA ester pathways (PR #190)

109. 1-propyl alcohol transport, mitochondrial (r_4655)
   propanol [mitochondrion] <=> propanol [cytoplasm]
   Note: added for FA ester pathways (PR #190)

110. methionol transport, mitochondrial (r_4664)
   methionol [mitochondrion] <=> methionol [cytoplasm]
   Note: added for FA ester pathways (PR #190)

111. tyrosol transport, mitochondrial (r_4673)
   tyrosol [mitochondrion] <=> tyrosol [cytoplasm]
   Note: added for FA ester pathways (PR #190)

112. ethyl propionate transport, mitochondrial (r_4697)
   ethyl propionate [mitochondrion] <=> ethyl propionate [cytoplasm]
   Note: added for FA ester pathways (PR #190)

113. polyphosphate transport, c-m (r_4745)
   H+ [cytoplasm] + polyphosphate [cytoplasm] <=> H+ [mitochondrion] + polyphosphate [mitochondrion]
   Note: Volatile esters and polyphosphate curation (PR #337)

114. 2-oxoadipate and 2-oxoglutarate transport (r_1099)
   2-oxoadipic acid [mitochondrion] + 2-oxoglutarate [cytoplasm] <=> 2-oxoadipic acid [cytoplasm] + 2-oxoglutarate [mitochondrion]
   Genes: ODC2 or ODC1
   Evidence: PMID 16844075, 11013234

115. AKG transporter, mitochonrial (r_1112)
   2-oxoglutarate [cytoplasm] + citrate [mitochondrion] <=> 2-oxoglutarate [mitochondrion] + citrate [cytoplasm]
   Genes: YHM2
   Evidence: PMID 20371607

116. oxoglutarate/malate exchange (r_2132)
   (S)-malate [cytoplasm] + 2-oxoglutarate [mitochondrion] => (S)-malate [mitochondrion] + 2-oxoglutarate [cytoplasm]
   Genes: ODC2 or ODC1
   Evidence: PMID 16844075

117. citrate transport (r_1127)
   citrate [cytoplasm] + phosphoenolpyruvate [mitochondrion] <=> citrate [mitochondrion] + phosphoenolpyruvate [cytoplasm]
   Genes: CTP1

Genes: ODC2, ODC1, PET9, AAC3, AAC1, YHM2, CRC1, CTP1, LEU5, RIM2, FLX1, MRS3, MRS4, AGC1, JEN1, YEA6, YIA6, ORT1, PIC2, MIR1, PET8, SFC1, OAC1, AQR1, GNP1, YMC1, MPC1, MPC3, MPC2